One subsystem of SRR9220106.asm1 (Gibbons-Lab/2021_microbiome_course_data), a genome-scale metabolic model of an organism or community that the file does not name: 14 reactions and 15 genes.
The model file names no subsystems; reactions are grouped by the subsystem or pathway that their identifiers have in BiGG, VMH, KEGG or MetaCyc, so a group may be only a fragment of its pathway.

reaction | equation | compartment | EC | gene rule | PMID
6PHBG_2 | Cellobiose 6 phosphate C12H21O14P + H2O => D-Glucose 6-phosphate + D-Glucose + 2 H+ | cytosol | - | k141_477_111 or k141_590_30 | -
Beta-fructofuranosidase | H2O + Alpha,alpha'-Trehalose 6-phosphate <=> D-Fructose + D-Glucose 6-phosphate | cytosol | - | k141_493_127 | -
Maltose 6  phosphate glucosidase | H2O + Maltose 6'-phosphate <=> D-Glucose 6-phosphate + D-Glucose | cytosol | 3.2.1.122 | k141_477_111 or k141_493_127 | -
Beta-glucosidase | Cellobiose + H2O <=> 2 D-Glucose | cytosol | 3.2.1.21, 3.2.1.74 | k141_234_381 or k141_590_450 | -
Glycogen synthase  ADPGlc   4 units | 4 ADPglucose => 4 ADP + Glycogen 4 units linear glucan + 4 H+ | cytosol | - | k141_247_90 | -
1 4 alpha glucan branching enzyme  glyg4n   bglyg4n | Glycogen 4 units linear glucan => Branching glycogen 4 units | cytosol | - | k141_247_87 | -
Glycogen phosphorylase  4 units | Branching glycogen 4 units + 4 Phosphate => 4 D-Glucose 1-phosphate | cytosol | - | k141_247_91 | -
Glycogen debranching enzyme  bglyg4n   glyg4n | Branching glycogen 4 units => Glycogen 4 units linear glucan | cytosol | - | k141_247_88 | -
Glycogen phosphorylase  4 units | Glycogen 4 units linear glucan + 4 Phosphate => 4 D-Glucose 1-phosphate | cytosol | - | k141_247_91 | -
Isoamylase | Branching glycogen 4 units + H2O => Maltotetraose | cytosol | - | k141_247_88 | -
Alpha glucosidase | H2O + Maltose => 2 D-Glucose | cytosol | 3.2.1.20 | k141_217_45 or k141_493_14 or k141_599_24 | -
Maltose phosphorylase | Maltose + Phosphate => Beta D Glucose 1 phosphate + D-Glucose | cytosol | 2.4.1.8 | k141_27_104 | -
PGMT_2 | Beta D Glucose 1 phosphate => D-Glucose 6-phosphate | cytosol | - | k141_27_105 | -
MNXR86162 | Maltose + Phosphate => H2O + Maltose 6'-phosphate | cytosol | - | k141_234_44 | -

Subsystem: Starch and sucrose metabolism